One subsystem of ecoli_k12 (kshitijtandon/fisabio-gapseq-workshop), a genome-scale metabolic model of an organism or community that the file does not name: 5 reactions and 8 genes.

reaction | equation | compartment | EC | gene rule | PMID
Phenylethylalcohol:NAD+ oxidoreductase | NAD + 2-phenylethanol <=> H+ + NADH + alpha-Tolualdehyde | cytosol | 1.1.1.1 | NP_415757.1 | -
4-Hydroxyphenylethanol:NAD+ oxidoreductase | NAD + Tyrosol <=> H+ + NADH + 4-Hydroxyphenylacetaldehyde | cytosol | 1.1.1.1 | NP_415757.1 | -
p-Methylbenzaldehyde:NADP+ oxidoreductase | H2O + NADP + p-Tolualdehyde <=> 2 H+ + NADPH + Toluate | cytosol | 1.2.1.28 | NP_414846.1 or NP_415816.1 or NP_415933.1 or NP_415961.1 or NP_416042.2 or NP_417147.1 or NP_418045.4 | -
rxn03934 | H2O + NADP + o-Tolualdehyde <=> 2 H+ + NADPH + o-Toluate | cytosol | 1.2.1.28 | NP_414846.1 or NP_415816.1 or NP_415933.1 or NP_415961.1 or NP_416042.2 or NP_417147.1 or NP_418045.4 | -
rxn03935 | H2O + NADP + m-Tolualdehyde <=> 2 H+ + NADPH + m-toluate | cytosol | 1.2.1.28 | NP_414846.1 or NP_415816.1 or NP_415933.1 or NP_415961.1 or NP_416042.2 or NP_417147.1 or NP_418045.4 | -

Genes: NP_415757.1, NP_414846.1, NP_415816.1, NP_415933.1, NP_415961.1, NP_416042.2, NP_417147.1, NP_418045.4

Subsystem: m-cresol degradation